TRANSPORT, EXTRACELLULAR in an organism or community that the file does not name (part 6 of 9)
Subsystem of iCHOv1 (SBRG/bigg_models_data), a genome-scale metabolic model of an organism or community that the file does not name. It holds 1433 reactions and 226 genes.

689. Amino Acid-Polyamine-Organocation (APC) TCDB:2.A.3.8.15
   L-histidine [extracellular space] + L-homoserine [cytosol] => L-histidine [cytosol] + L-homoserine [extracellular space]
   Genes: 100760403 and 100689315

690. Y+LAT2 Utilized transport
   Sodium (1+) [extracellular space] + L-threonine [extracellular space] + L-histidine [cytosol] => Sodium (1+) [cytosol] + L-threonine [cytosol] + L-histidine [extracellular space]
   Genes: 100760403 and 100689315

691. Amino Acid-Polyamine-Organocation (APC) TCDB:2.A.3.8.15
   L-histidine [extracellular space] + L-isoleucine [cytosol] => L-histidine [cytosol] + L-isoleucine [extracellular space]
   Genes: 100760403 and 100689315

692. Y+LAT2 Utilized transport
   Sodium (1+) [extracellular space] + L-histidine [cytosol] + L-homoserine [extracellular space] => Sodium (1+) [cytosol] + L-histidine [extracellular space] + L-homoserine [cytosol]
   Genes: 100760403 and 100689315

693. Amino Acid-Polyamine-Organocation (APC) TCDB:2.A.3.8.1
   L-homoserine [cytosol] + L-leucine [extracellular space] <=> L-homoserine [extracellular space] + L-leucine [cytosol]
   Genes: 100768667 and 100689315

694. L-homoserine via sodium symport
   Sodium (1+) [extracellular space] + L-homoserine [extracellular space] => Sodium (1+) [cytosol] + L-homoserine [cytosol]
   Genes: (100689176) or (100771829) or (100772617)

695. Amino Acid-Polyamine-Organocation (APC) TCDB:2.A.3.8.1
   L-proline [extracellular space] + L-homoserine [cytosol] <=> L-proline [cytosol] + L-homoserine [extracellular space]
   Genes: 100768667 and 100689315

696. Amino Acid-Polyamine-Organocation (APC) TCDB:2.A.3.8.1
   L-homoserine [cytosol] + L-valine [extracellular space] <=> L-homoserine [extracellular space] + L-valine [cytosol]
   Genes: 100768667 and 100689315

697. Amino Acid-Polyamine-Organocation (APC) TCDB:2.A.3.8.1
   L-threonine [extracellular space] + L-homoserine [cytosol] <=> L-threonine [cytosol] + L-homoserine [extracellular space]
   Genes: 100768667 and 100689315

698. Y+LAT2 Utilized transport
   Sodium (1+) [extracellular space] + L-serine [cytosol] + L-homoserine [extracellular space] => Sodium (1+) [cytosol] + L-serine [extracellular space] + L-homoserine [cytosol]
   Genes: 100760403 and 100689315

699. Y+LAT2 Utilized transport
   Sodium (1+) [extracellular space] + L-serine [extracellular space] + L-homoserine [cytosol] => Sodium (1+) [cytosol] + L-serine [cytosol] + L-homoserine [extracellular space]
   Genes: 100760403 and 100689315

700. Y+LAT2 Utilized transport
   L-methionine [cytosol] + Sodium (1+) [extracellular space] + L-homoserine [extracellular space] => Sodium (1+) [cytosol] + L-homoserine [cytosol] + L-methionine [extracellular space]
   Genes: 100760403 and 100689315

701. Y+LAT2 Utilized transport
   Sodium (1+) [extracellular space] + L-homoserine [cytosol] + L-methionine [extracellular space] => L-methionine [cytosol] + Sodium (1+) [cytosol] + L-homoserine [extracellular space]
   Genes: 100760403 and 100689315

702. Y+LAT2 Utilized transport
   Sodium (1+) [extracellular space] + L-homoserine [extracellular space] + L-tryptophan [cytosol] => Sodium (1+) [cytosol] + L-homoserine [cytosol] + L-tryptophan [extracellular space]
   Genes: 100760403 and 100689315

703. Y+LAT2 Utilized transport
   Sodium (1+) [extracellular space] + L-homoserine [cytosol] + L-tryptophan [extracellular space] => Sodium (1+) [cytosol] + L-homoserine [extracellular space] + L-tryptophan [cytosol]
   Genes: 100760403 and 100689315

704. Y+LAT2 Utilized transport
   L-phenylalanine [cytosol] + Sodium (1+) [extracellular space] + L-homoserine [extracellular space] => Sodium (1+) [cytosol] + L-phenylalanine [extracellular space] + L-homoserine [cytosol]
   Genes: 100760403 and 100689315

705. Y+LAT2 Utilized transport
   Sodium (1+) [extracellular space] + L-phenylalanine [extracellular space] + L-homoserine [cytosol] => L-phenylalanine [cytosol] + Sodium (1+) [cytosol] + L-homoserine [extracellular space]
   Genes: 100760403 and 100689315

706. Y+LAT2 Utilized transport
   Sodium (1+) [extracellular space] + L-homoserine [extracellular space] + L-tyrosine [cytosol] => Sodium (1+) [cytosol] + L-homoserine [cytosol] + L-tyrosine [extracellular space]
   Genes: 100760403 and 100689315

707. Y+LAT2 Utilized transport
   Sodium (1+) [extracellular space] + L-homoserine [cytosol] + L-tyrosine [extracellular space] => Sodium (1+) [cytosol] + L-homoserine [extracellular space] + L-tyrosine [cytosol]
   Genes: 100760403 and 100689315

708. Y+LAT2 Utilized transport
   Sodium (1+) [extracellular space] + L-homoserine [extracellular space] + L-leucine [cytosol] => Sodium (1+) [cytosol] + L-homoserine [cytosol] + L-leucine [extracellular space]
   Genes: 100760403 and 100689315

709. Y+LAT2 Utilized transport
   Sodium (1+) [extracellular space] + L-homoserine [cytosol] + L-leucine [extracellular space] => Sodium (1+) [cytosol] + L-homoserine [extracellular space] + L-leucine [cytosol]
   Genes: 100760403 and 100689315

710. Y+LAT2 Utilized transport
   L-proline [cytosol] + Sodium (1+) [extracellular space] + L-homoserine [extracellular space] => Sodium (1+) [cytosol] + L-proline [extracellular space] + L-homoserine [cytosol]
   Genes: 100760403 and 100689315

711. Y+LAT2 Utilized transport
   Sodium (1+) [extracellular space] + L-proline [extracellular space] + L-homoserine [cytosol] => L-proline [cytosol] + Sodium (1+) [cytosol] + L-homoserine [extracellular space]
   Genes: 100760403 and 100689315

712. Y+LAT2 Utilized transport
   Sodium (1+) [extracellular space] + L-homoserine [extracellular space] + L-valine [cytosol] => Sodium (1+) [cytosol] + L-homoserine [cytosol] + L-valine [extracellular space]
   Genes: 100760403 and 100689315

713. Y+LAT2 Utilized transport
   Sodium (1+) [extracellular space] + L-homoserine [cytosol] + L-valine [extracellular space] => Sodium (1+) [cytosol] + L-homoserine [extracellular space] + L-valine [cytosol]
   Genes: 100760403 and 100689315

714. Y+LAT2 Utilized transport
   Sodium (1+) [extracellular space] + L-threonine [cytosol] + L-homoserine [extracellular space] => Sodium (1+) [cytosol] + L-threonine [extracellular space] + L-homoserine [cytosol]
   Genes: 100760403 and 100689315

715. Y+LAT2 Utilized transport
   Sodium (1+) [extracellular space] + L-threonine [extracellular space] + L-homoserine [cytosol] => Sodium (1+) [cytosol] + L-threonine [cytosol] + L-homoserine [extracellular space]
   Genes: 100760403 and 100689315

716. Y+LAT2 Utilized transport
   Sodium (1+) [extracellular space] + L-homoserine [extracellular space] + L-isoleucine [cytosol] => Sodium (1+) [cytosol] + L-homoserine [cytosol] + L-isoleucine [extracellular space]
   Genes: 100760403 and 100689315

717. Y+LAT2 Utilized transport
   Sodium (1+) [extracellular space] + L-homoserine [cytosol] + L-isoleucine [extracellular space] => Sodium (1+) [cytosol] + L-homoserine [extracellular space] + L-isoleucine [cytosol]
   Genes: 100760403 and 100689315

718. Y+LAT2 Utilized transport
   Sodium (1+) [extracellular space] + L-homoserine [extracellular space] + L-lysinium(1+) [cytosol] => Sodium (1+) [cytosol] + L-homoserine [cytosol] + L-lysinium(1+) [extracellular space]
   Genes: 100760403 and 100689315

719. Amino Acid-Polyamine-Organocation (APC) TCDB:2.A.3.8.15
   L-homoserine [cytosol] + L-lysinium(1+) [extracellular space] => L-homoserine [extracellular space] + L-lysinium(1+) [cytosol]
   Genes: 100760403 and 100689315

720. Y+LAT2 Utilized transport
   Sodium (1+) [extracellular space] + L-homoserine [extracellular space] + Ornithine [cytosol] => Sodium (1+) [cytosol] + L-homoserine [cytosol] + Ornithine [extracellular space]
   Genes: 100760403 and 100689315

721. Amino Acid-Polyamine-Organocation (APC) TCDB:2.A.3.8.15
   L-homoserine [cytosol] + Ornithine [extracellular space] => L-homoserine [extracellular space] + Ornithine [cytosol]
   Genes: 100760403 and 100689315

722. Y+LAT2 Utilized transport
   Sodium (1+) [extracellular space] + L-homoserine [extracellular space] + L-citrulline [cytosol] => Sodium (1+) [cytosol] + L-homoserine [cytosol] + L-citrulline [extracellular space]
   Genes: 100760403 and 100689315

723. Amino Acid-Polyamine-Organocation (APC) TCDB:2.A.3.8.15
   L-valine [cytosol] + L-citrulline [extracellular space] => L-valine [extracellular space] + L-citrulline [cytosol]
   Genes: 100760403 and 100689315

724. Y+LAT2 Utilized transport
   Sodium (1+) [extracellular space] + L-leucine [extracellular space] + L-citrulline [cytosol] => Sodium (1+) [cytosol] + L-leucine [cytosol] + L-citrulline [extracellular space]
   Genes: 100760403 and 100689315

725. Amino Acid-Polyamine-Organocation (APC) TCDB:2.A.3.8.15
   L-threonine [cytosol] + L-citrulline [extracellular space] => L-threonine [extracellular space] + L-citrulline [cytosol]
   Genes: 100760403 and 100689315

726. Y+LAT2 Utilized transport
   Sodium (1+) [extracellular space] + L-proline [extracellular space] + L-citrulline [cytosol] => L-proline [cytosol] + Sodium (1+) [cytosol] + L-citrulline [extracellular space]
   Genes: 100760403 and 100689315

727. Amino Acid-Polyamine-Organocation (APC) TCDB:2.A.3.8.15
   L-homoserine [cytosol] + L-citrulline [extracellular space] => L-homoserine [extracellular space] + L-citrulline [cytosol]
   Genes: 100760403 and 100689315

728. Y+LAT2 Utilized transport
   Sodium (1+) [extracellular space] + L-valine [extracellular space] + L-citrulline [cytosol] => Sodium (1+) [cytosol] + L-valine [cytosol] + L-citrulline [extracellular space]
   Genes: 100760403 and 100689315

729. Amino Acid-Polyamine-Organocation (APC) TCDB:2.A.3.8.15
   L-isoleucine [cytosol] + L-citrulline [extracellular space] => L-isoleucine [extracellular space] + L-citrulline [cytosol]
   Genes: 100760403 and 100689315

730. Y+LAT2 Utilized transport
   Sodium (1+) [extracellular space] + L-threonine [extracellular space] + L-citrulline [cytosol] => Sodium (1+) [cytosol] + L-threonine [cytosol] + L-citrulline [extracellular space]
   Genes: 100760403 and 100689315

731. Amino Acid-Polyamine-Organocation (APC) TCDB:2.A.3.3.2
   L-citrulline [cytosol] <=> L-citrulline [extracellular space]

732. Amino Acid-Polyamine-Organocation (APC) TCDB:2.A.3.8.15
   Ornithine [extracellular space] + L-citrulline [cytosol] <=> Ornithine [cytosol] + L-citrulline [extracellular space]

733. ornithine transport via diffusion
   Ornithine [extracellular space] <=> Ornithine [cytosol]
   Genes: (100689176) or (100772617) or (100771829)

734. Y+LAT2 Utilized transport
   L-lysinium(1+) [extracellular space] + Ornithine [cytosol] <=> L-lysinium(1+) [cytosol] + Ornithine [extracellular space]
   Genes: 100760403 and 100689315

735. L-lysine transport via diffusion
   L-lysinium(1+) [extracellular space] <=> L-lysinium(1+) [cytosol]
   Genes: (100689176) or (100772617) or (100771829)

736. Y+LAT2 Utilized transport
   Sodium (1+) [extracellular space] + L-lysinium(1+) [cytosol] + L-methionine [extracellular space] => L-methionine [cytosol] + Sodium (1+) [cytosol] + L-lysinium(1+) [extracellular space]
   Genes: 100760403 and 100689315

737. L-lysine transport in via sodium symport
   Sodium (1+) [extracellular space] + L-lysinium(1+) [extracellular space] => Sodium (1+) [cytosol] + L-lysinium(1+) [cytosol]
   Genes: 100751194

738. Y+LAT2 Utilized transport
   Sodium (1+) [extracellular space] + L-lysinium(1+) [cytosol] + L-tryptophan [extracellular space] => Sodium (1+) [cytosol] + L-lysinium(1+) [extracellular space] + L-tryptophan [cytosol]
   Genes: 100760403 and 100689315

739. Amino Acid-Polyamine-Organocation (APC) TCDB:2.A.3.8.15
   L-serine [cytosol] + L-lysinium(1+) [extracellular space] => L-serine [extracellular space] + L-lysinium(1+) [cytosol]
   Genes: 100760403 and 100689315

740. Y+LAT2 Utilized transport
   Sodium (1+) [extracellular space] + L-phenylalanine [extracellular space] + L-lysinium(1+) [cytosol] => L-phenylalanine [cytosol] + Sodium (1+) [cytosol] + L-lysinium(1+) [extracellular space]
   Genes: 100760403 and 100689315

741. Amino Acid-Polyamine-Organocation (APC) TCDB:2.A.3.8.15
   L-methionine [cytosol] + L-lysinium(1+) [extracellular space] => L-lysinium(1+) [cytosol] + L-methionine [extracellular space]
   Genes: 100760403 and 100689315

742. Y+LAT2 Utilized transport
   Sodium (1+) [extracellular space] + L-lysinium(1+) [cytosol] + L-tyrosine [extracellular space] => Sodium (1+) [cytosol] + L-lysinium(1+) [extracellular space] + L-tyrosine [cytosol]
   Genes: 100760403 and 100689315

743. Amino Acid-Polyamine-Organocation (APC) TCDB:2.A.3.8.15
   L-lysinium(1+) [extracellular space] + L-tryptophan [cytosol] => L-lysinium(1+) [cytosol] + L-tryptophan [extracellular space]
   Genes: 100760403 and 100689315

744. Y+LAT2 Utilized transport
   Sodium (1+) [extracellular space] + L-leucine [extracellular space] + L-lysinium(1+) [cytosol] => Sodium (1+) [cytosol] + L-leucine [cytosol] + L-lysinium(1+) [extracellular space]
   Genes: 100760403 and 100689315

745. Transport of L-Leucine into the cell and efflux of L-Phenylalanine out of the cell by LAT2 on the basolateral surfaces of kidney and intestine and Amino Acid-Polyamine-Organocation (APC) TCDB:2.A.3.8.1
   L-phenylalanine [cytosol] + L-leucine [extracellular space] <=> L-phenylalanine [extracellular space] + L-leucine [cytosol]
   Genes: 100770731 and 100689315

746. L-leucine transport via diffusion (extracellular to cytosol)
   L-leucine [extracellular space] <=> L-leucine [cytosol]
   Genes: (100757617) or (100767730)

747. Amino Acid-Polyamine-Organocation (APC) TCDB:2.A.3.8.1
   L-proline [cytosol] + L-leucine [extracellular space] <=> L-proline [extracellular space] + L-leucine [cytosol]
   Genes: 100768667 and 100689315

748. Amino Acid-Polyamine-Organocation (APC) TCDB:2.A.3.8.1
   L-threonine [cytosol] + L-leucine [extracellular space] <=> L-threonine [extracellular space] + L-leucine [cytosol]
   Genes: 100768667 and 100689315

749. Y+LAT2 Utilized transport
   Sodium (1+) [extracellular space] + L-serine [extracellular space] + L-leucine [cytosol] => Sodium (1+) [cytosol] + L-serine [cytosol] + L-leucine [extracellular space]
   Genes: 100760403 and 100689315

750. L-leucine transport in via sodium symport
   Sodium (1+) [extracellular space] + L-leucine [extracellular space] => Sodium (1+) [cytosol] + L-leucine [cytosol]
   Genes: (100751194) or (100758864) or (100769158) or (100762871) or (100762288)

751. Y+LAT2 Utilized transport
   Sodium (1+) [extracellular space] + L-leucine [cytosol] + L-methionine [extracellular space] => L-methionine [cytosol] + Sodium (1+) [cytosol] + L-leucine [extracellular space]
   Genes: 100760403 and 100689315

752. Y+LAT2 Utilized transport
   Sodium (1+) [extracellular space] + L-serine [cytosol] + L-leucine [extracellular space] => Sodium (1+) [cytosol] + L-serine [extracellular space] + L-leucine [cytosol]
   Genes: 100760403 and 100689315

753. Y+LAT2 Utilized transport
   Sodium (1+) [extracellular space] + L-leucine [cytosol] + L-tryptophan [extracellular space] => Sodium (1+) [cytosol] + L-leucine [extracellular space] + L-tryptophan [cytosol]
   Genes: 100760403 and 100689315

754. Y+LAT2 Utilized transport
   L-methionine [cytosol] + Sodium (1+) [extracellular space] + L-leucine [extracellular space] => Sodium (1+) [cytosol] + L-leucine [cytosol] + L-methionine [extracellular space]
   Genes: 100760403 and 100689315

755. Y+LAT2 Utilized transport
   Sodium (1+) [extracellular space] + L-phenylalanine [extracellular space] + L-leucine [cytosol] => L-phenylalanine [cytosol] + Sodium (1+) [cytosol] + L-leucine [extracellular space]
   Genes: 100760403 and 100689315

756. Y+LAT2 Utilized transport
   Sodium (1+) [extracellular space] + L-leucine [extracellular space] + L-tryptophan [cytosol] => Sodium (1+) [cytosol] + L-leucine [cytosol] + L-tryptophan [extracellular space]
   Genes: 100760403 and 100689315

757. Y+LAT2 Utilized transport
   Sodium (1+) [extracellular space] + L-leucine [cytosol] + L-tyrosine [extracellular space] => Sodium (1+) [cytosol] + L-leucine [extracellular space] + L-tyrosine [cytosol]
   Genes: 100760403 and 100689315

758. Y+LAT2 Utilized transport
   L-phenylalanine [cytosol] + Sodium (1+) [extracellular space] + L-leucine [extracellular space] => Sodium (1+) [cytosol] + L-phenylalanine [extracellular space] + L-leucine [cytosol]
   Genes: 100760403 and 100689315

759. Y+LAT2 Utilized transport
   Sodium (1+) [extracellular space] + L-proline [extracellular space] + L-leucine [cytosol] => L-proline [cytosol] + Sodium (1+) [cytosol] + L-leucine [extracellular space]
   Genes: 100760403 and 100689315

760. Y+LAT2 Utilized transport
   Sodium (1+) [extracellular space] + L-leucine [extracellular space] + L-tyrosine [cytosol] => Sodium (1+) [cytosol] + L-leucine [cytosol] + L-tyrosine [extracellular space]
   Genes: 100760403 and 100689315

761. Y+LAT2 Utilized transport
   Sodium (1+) [extracellular space] + L-leucine [cytosol] + L-valine [extracellular space] => Sodium (1+) [cytosol] + L-leucine [extracellular space] + L-valine [cytosol]
   Genes: 100760403 and 100689315

762. Y+LAT2 Utilized transport
   L-proline [cytosol] + Sodium (1+) [extracellular space] + L-leucine [extracellular space] => Sodium (1+) [cytosol] + L-proline [extracellular space] + L-leucine [cytosol]
   Genes: 100760403 and 100689315

763. Y+LAT2 Utilized transport
   Sodium (1+) [extracellular space] + L-threonine [extracellular space] + L-leucine [cytosol] => Sodium (1+) [cytosol] + L-threonine [cytosol] + L-leucine [extracellular space]
   Genes: 100760403 and 100689315

764. Y+LAT2 Utilized transport
   Sodium (1+) [extracellular space] + L-leucine [extracellular space] + L-valine [cytosol] => Sodium (1+) [cytosol] + L-leucine [cytosol] + L-valine [extracellular space]
   Genes: 100760403 and 100689315

765. Y+LAT2 Utilized transport
   Sodium (1+) [extracellular space] + L-leucine [cytosol] + L-isoleucine [extracellular space] => Sodium (1+) [cytosol] + L-leucine [extracellular space] + L-isoleucine [cytosol]
   Genes: 100760403 and 100689315

766. Y+LAT2 Utilized transport
   Sodium (1+) [extracellular space] + L-serine [extracellular space] + L-isoleucine [cytosol] => Sodium (1+) [cytosol] + L-serine [cytosol] + L-isoleucine [extracellular space]
   Genes: 100760403 and 100689315

767. Y+LAT2 Utilized transport
   Sodium (1+) [extracellular space] + L-serine [cytosol] + L-isoleucine [extracellular space] => Sodium (1+) [cytosol] + L-serine [extracellular space] + L-isoleucine [cytosol]
   Genes: 100760403 and 100689315

768. Y+LAT2 Utilized transport
   Sodium (1+) [extracellular space] + L-isoleucine [cytosol] + L-methionine [extracellular space] => L-methionine [cytosol] + Sodium (1+) [cytosol] + L-isoleucine [extracellular space]
   Genes: 100760403 and 100689315

769. Y+LAT2 Utilized transport
   L-methionine [cytosol] + Sodium (1+) [extracellular space] + L-isoleucine [extracellular space] => Sodium (1+) [cytosol] + L-isoleucine [cytosol] + L-methionine [extracellular space]
   Genes: 100760403 and 100689315

770. Y+LAT2 Utilized transport
   Sodium (1+) [extracellular space] + L-isoleucine [cytosol] + L-tryptophan [extracellular space] => Sodium (1+) [cytosol] + L-isoleucine [extracellular space] + L-tryptophan [cytosol]
   Genes: 100760403 and 100689315

771. Y+LAT2 Utilized transport
   Sodium (1+) [extracellular space] + L-isoleucine [extracellular space] + L-tryptophan [cytosol] => Sodium (1+) [cytosol] + L-isoleucine [cytosol] + L-tryptophan [extracellular space]
   Genes: 100760403 and 100689315

772. Y+LAT2 Utilized transport
   Sodium (1+) [extracellular space] + L-phenylalanine [extracellular space] + L-isoleucine [cytosol] => L-phenylalanine [cytosol] + Sodium (1+) [cytosol] + L-isoleucine [extracellular space]
   Genes: 100760403 and 100689315

773. Y+LAT2 Utilized transport
   L-phenylalanine [cytosol] + Sodium (1+) [extracellular space] + L-isoleucine [extracellular space] => Sodium (1+) [cytosol] + L-phenylalanine [extracellular space] + L-isoleucine [cytosol]
   Genes: 100760403 and 100689315

774. Y+LAT2 Utilized transport
   Sodium (1+) [extracellular space] + L-isoleucine [cytosol] + L-tyrosine [extracellular space] => Sodium (1+) [cytosol] + L-isoleucine [extracellular space] + L-tyrosine [cytosol]
   Genes: 100760403 and 100689315

775. Y+LAT2 Utilized transport
   Sodium (1+) [extracellular space] + L-isoleucine [extracellular space] + L-tyrosine [cytosol] => Sodium (1+) [cytosol] + L-isoleucine [cytosol] + L-tyrosine [extracellular space]
   Genes: 100760403 and 100689315

776. Y+LAT2 Utilized transport
   Sodium (1+) [extracellular space] + L-leucine [extracellular space] + L-isoleucine [cytosol] => Sodium (1+) [cytosol] + L-leucine [cytosol] + L-isoleucine [extracellular space]
   Genes: 100760403 and 100689315

777. Y+LAT2 Utilized transport
   L-proline [cytosol] + Sodium (1+) [extracellular space] + L-isoleucine [extracellular space] => Sodium (1+) [cytosol] + L-proline [extracellular space] + L-isoleucine [cytosol]
   Genes: 100760403 and 100689315

778. Y+LAT2 Utilized transport
   Sodium (1+) [extracellular space] + L-proline [extracellular space] + L-isoleucine [cytosol] => L-proline [cytosol] + Sodium (1+) [cytosol] + L-isoleucine [extracellular space]
   Genes: 100760403 and 100689315

779. Y+LAT2 Utilized transport
   Sodium (1+) [extracellular space] + L-isoleucine [extracellular space] + L-valine [cytosol] => Sodium (1+) [cytosol] + L-isoleucine [cytosol] + L-valine [extracellular space]
   Genes: 100760403 and 100689315

780. Y+LAT2 Utilized transport
   Sodium (1+) [extracellular space] + L-isoleucine [cytosol] + L-valine [extracellular space] => Sodium (1+) [cytosol] + L-isoleucine [extracellular space] + L-valine [cytosol]
   Genes: 100760403 and 100689315

781. Y+LAT2 Utilized transport
   Sodium (1+) [extracellular space] + L-threonine [cytosol] + L-isoleucine [extracellular space] => Sodium (1+) [cytosol] + L-threonine [extracellular space] + L-isoleucine [cytosol]
   Genes: 100760403 and 100689315

782. Y+LAT2 Utilized transport
   Sodium (1+) [extracellular space] + L-threonine [extracellular space] + L-isoleucine [cytosol] => Sodium (1+) [cytosol] + L-threonine [cytosol] + L-isoleucine [extracellular space]
   Genes: 100760403 and 100689315

783. Y+LAT2 Utilized transport
   Sodium (1+) [extracellular space] + L-isoleucine [extracellular space] + L-lysinium(1+) [cytosol] => Sodium (1+) [cytosol] + L-isoleucine [cytosol] + L-lysinium(1+) [extracellular space]
   Genes: 100760403 and 100689315

784. Amino Acid-Polyamine-Organocation (APC) TCDB:2.A.3.8.15
   L-isoleucine [cytosol] + L-lysinium(1+) [extracellular space] => L-isoleucine [extracellular space] + L-lysinium(1+) [cytosol]
   Genes: 100760403 and 100689315

785. Y+LAT2 Utilized transport
   Sodium (1+) [extracellular space] + L-isoleucine [extracellular space] + Ornithine [cytosol] => Sodium (1+) [cytosol] + L-isoleucine [cytosol] + Ornithine [extracellular space]
   Genes: 100760403 and 100689315

786. Amino Acid-Polyamine-Organocation (APC) TCDB:2.A.3.8.15
   L-isoleucine [cytosol] + Ornithine [extracellular space] => L-isoleucine [extracellular space] + Ornithine [cytosol]
   Genes: 100760403 and 100689315

787. Y+LAT2 Utilized transport
   Sodium (1+) [extracellular space] + L-histidine [cytosol] + L-isoleucine [extracellular space] => Sodium (1+) [cytosol] + L-histidine [extracellular space] + L-isoleucine [cytosol]
   Genes: 100760403 and 100689315

788. Amino Acid-Polyamine-Organocation (APC) TCDB:2.A.3.8.1
   Glycine [extracellular space] + L-isoleucine [cytosol] <=> Glycine [cytosol] + L-isoleucine [extracellular space]

789. Glycine secretion via secretory vesicle (ATP driven)
   H2O [cytosol] + ATP(4-) [cytosol] + 3 Glycine [cytosol] => H+ [cytosol] + ADP(3-) [cytosol] + phosphate [cytosol] + 3 Glycine [extracellular space]
   Genes: 100760747

790. Amino Acid-Polyamine-Organocation (APC) TCDB:2.A.3.8.1
   L-methionine [cytosol] + Glycine [extracellular space] <=> Glycine [cytosol] + L-methionine [extracellular space]

791. hydrolysis of leucylglycine, EC 3.4.11.1
   H2O + Leucylglycine <=> Glycine + L-leucine  (cytosol)

792. Amino Acid-Polyamine-Organocation (APC) TCDB:2.A.3.8.1
   Glycine [extracellular space] + L-tryptophan [cytosol] <=> Glycine [cytosol] + L-tryptophan [extracellular space]

793. Amino Acid-Polyamine-Organocation (APC) TCDB:2.A.3.8.1
   L-phenylalanine [cytosol] + Glycine [extracellular space] <=> Glycine [cytosol] + L-phenylalanine [extracellular space]

794. Amino Acid-Polyamine-Organocation (APC) TCDB:2.A.3.8.1
   Glycine [extracellular space] + L-tyrosine [cytosol] <=> Glycine [cytosol] + L-tyrosine [extracellular space]

795. Amino Acid-Polyamine-Organocation (APC) TCDB:2.A.3.8.1
   Glycine [extracellular space] + L-leucine [cytosol] <=> Glycine [cytosol] + L-leucine [extracellular space]

796. Amino Acid-Polyamine-Organocation (APC) TCDB:2.A.3.8.1
   L-proline [cytosol] + Glycine [extracellular space] <=> Glycine [cytosol] + L-proline [extracellular space]

797. Amino Acid-Polyamine-Organocation (APC) TCDB:2.A.3.8.1
   Glycine [extracellular space] + L-valine [cytosol] <=> Glycine [cytosol] + L-valine [extracellular space]

798. Amino Acid-Polyamine-Organocation (APC) TCDB:2.A.3.8.1
   Glycine [extracellular space] + L-homoserine [cytosol] <=> Glycine [cytosol] + L-homoserine [extracellular space]

799. Amino Acid-Polyamine-Organocation (APC) TCDB:2.A.3.8.1
   L-glutamine [extracellular space] + L-homoserine [cytosol] <=> L-glutamine [cytosol] + L-homoserine [extracellular space]

800. D-Serine/Glutamine reversible exchange
   L-glutamine [cytosol] + D-serine [extracellular space] <=> L-glutamine [extracellular space] + D-serine [cytosol]
   Genes: 100689315 and 100769905

801. L-Serine/Glutamine reversible exchange
   L-glutamine [cytosol] + L-serine [extracellular space] <=> L-glutamine [extracellular space] + L-serine [cytosol]
   Genes: 100689315 and 100769905

802. L-threonine/glycine reversible exchange
   L-glutamine [cytosol] + L-threonine [extracellular space] <=> L-glutamine [extracellular space] + L-threonine [cytosol]
   Genes: 100689315 and 100769905

803. Amino Acid-Polyamine-Organocation (APC) TCDB:2.A.3.8.1
   L-methionine [cytosol] + L-glutamine [extracellular space] <=> L-glutamine [cytosol] + L-methionine [extracellular space]

804. Amino Acid-Polyamine-Organocation (APC) TCDB:2.A.3.8.1
   L-glutamine [extracellular space] + L-tryptophan [cytosol] <=> L-glutamine [cytosol] + L-tryptophan [extracellular space]

805. Amino Acid-Polyamine-Organocation (APC) TCDB:2.A.3.8.1
   L-phenylalanine [cytosol] + L-glutamine [extracellular space] <=> L-glutamine [cytosol] + L-phenylalanine [extracellular space]

806. Amino Acid-Polyamine-Organocation (APC) TCDB:2.A.3.8.1
   L-glutamine [extracellular space] + L-tyrosine [cytosol] <=> L-glutamine [cytosol] + L-tyrosine [extracellular space]

807. Amino Acid-Polyamine-Organocation (APC) TCDB:2.A.3.8.1
   L-glutamine [extracellular space] + L-leucine [cytosol] <=> L-glutamine [cytosol] + L-leucine [extracellular space]

808. Amino Acid-Polyamine-Organocation (APC) TCDB:2.A.3.8.1
   L-proline [cytosol] + L-glutamine [extracellular space] <=> L-glutamine [cytosol] + L-proline [extracellular space]

809. Amino Acid-Polyamine-Organocation (APC) TCDB:2.A.3.8.1
   L-glutamine [extracellular space] + L-valine [cytosol] <=> L-glutamine [cytosol] + L-valine [extracellular space]

810. Amino Acid-Polyamine-Organocation (APC) TCDB:2.A.3.8.1
   L-glutamine [extracellular space] + L-isoleucine [cytosol] <=> L-glutamine [cytosol] + L-isoleucine [extracellular space]

811. Major Facilitator(MFS) TCDB:2.A.1.44.1
   L-glutamine [extracellular space] <=> L-glutamine [cytosol]

812. Y+LAT2 Utilized transport
   Sodium (1+) [extracellular space] + L-isoleucine [extracellular space] + L-citrulline [cytosol] => Sodium (1+) [cytosol] + L-isoleucine [cytosol] + L-citrulline [extracellular space]
   Genes: 100760403 and 100689315

813. Amino Acid-Polyamine-Organocation (APC) TCDB:2.A.3.8.1
   L-serine [extracellular space] + L-isoleucine [cytosol] <=> L-serine [cytosol] + L-isoleucine [extracellular space]

814. Amino Acid-Polyamine-Organocation (APC) TCDB:2.A.3.8.1
   L-isoleucine [cytosol] + L-methionine [extracellular space] <=> L-methionine [cytosol] + L-isoleucine [extracellular space]

815. Amino Acid-Polyamine-Organocation (APC) TCDB:2.A.3.8.1
   L-isoleucine [cytosol] + L-tryptophan [extracellular space] <=> L-isoleucine [extracellular space] + L-tryptophan [cytosol]

816. Amino Acid-Polyamine-Organocation (APC) TCDB:2.A.3.8.1
   L-isoleucine [cytosol] + L-tyrosine [extracellular space] <=> L-isoleucine [extracellular space] + L-tyrosine [cytosol]

817. Y+LAT2 Utilized transport
   Sodium (1+) [extracellular space] + L-methionine [extracellular space] + L-tyrosine [cytosol] => L-methionine [cytosol] + Sodium (1+) [cytosol] + L-tyrosine [extracellular space]
   Genes: 100760403 and 100689315

818. L-methionine transport via diffusion (extracellular to cytosol)
   L-methionine [extracellular space] <=> L-methionine [cytosol]

819. Y+LAT2 Utilized transport
   L-methionine [cytosol] + Sodium (1+) [extracellular space] + L-serine [extracellular space] => Sodium (1+) [cytosol] + L-serine [cytosol] + L-methionine [extracellular space]
   Genes: 100760403 and 100689315

820. L-methionine transport in via sodium symport
   Sodium (1+) [extracellular space] + L-methionine [extracellular space] => L-methionine [cytosol] + Sodium (1+) [cytosol]
   Genes: (100769511) or (100689188) or (100769795) or (100751194) or (100758864) or (100769158) or (100762871) or (100762288)

821. Y+LAT2 Utilized transport
   L-methionine [cytosol] + Sodium (1+) [extracellular space] + L-tryptophan [extracellular space] => Sodium (1+) [cytosol] + L-methionine [extracellular space] + L-tryptophan [cytosol]
   Genes: 100760403 and 100689315

822. Y+LAT2 Utilized transport
   Sodium (1+) [extracellular space] + L-serine [cytosol] + L-methionine [extracellular space] => L-methionine [cytosol] + Sodium (1+) [cytosol] + L-serine [extracellular space]
   Genes: 100760403 and 100689315

823. Y+LAT2 Utilized transport
   L-methionine [cytosol] + Sodium (1+) [extracellular space] + L-phenylalanine [extracellular space] => L-phenylalanine [cytosol] + Sodium (1+) [cytosol] + L-methionine [extracellular space]
   Genes: 100760403 and 100689315

824. Y+LAT2 Utilized transport
   Sodium (1+) [extracellular space] + L-methionine [extracellular space] + L-tryptophan [cytosol] => L-methionine [cytosol] + Sodium (1+) [cytosol] + L-tryptophan [extracellular space]
   Genes: 100760403 and 100689315

825. Y+LAT2 Utilized transport
   L-methionine [cytosol] + Sodium (1+) [extracellular space] + L-tyrosine [extracellular space] => Sodium (1+) [cytosol] + L-methionine [extracellular space] + L-tyrosine [cytosol]
   Genes: 100760403 and 100689315

826. Y+LAT2 Utilized transport
   L-phenylalanine [cytosol] + Sodium (1+) [extracellular space] + L-methionine [extracellular space] => L-methionine [cytosol] + Sodium (1+) [cytosol] + L-phenylalanine [extracellular space]
   Genes: 100760403 and 100689315

827. Y+LAT2 Utilized transport
   L-methionine [cytosol] + Sodium (1+) [extracellular space] + L-proline [extracellular space] => L-proline [cytosol] + Sodium (1+) [cytosol] + L-methionine [extracellular space]
   Genes: 100760403 and 100689315

828. Y+LAT2 Utilized transport
   L-proline [cytosol] + Sodium (1+) [extracellular space] + L-methionine [extracellular space] => L-methionine [cytosol] + Sodium (1+) [cytosol] + L-proline [extracellular space]
   Genes: 100760403 and 100689315

829. Y+LAT2 Utilized transport
   L-methionine [cytosol] + Sodium (1+) [extracellular space] + L-valine [extracellular space] => Sodium (1+) [cytosol] + L-methionine [extracellular space] + L-valine [cytosol]
   Genes: 100760403 and 100689315

830. Y+LAT2 Utilized transport
   Sodium (1+) [extracellular space] + L-methionine [extracellular space] + L-valine [cytosol] => L-methionine [cytosol] + Sodium (1+) [cytosol] + L-valine [extracellular space]
   Genes: 100760403 and 100689315

831. Y+LAT2 Utilized transport
   L-methionine [cytosol] + Sodium (1+) [extracellular space] + L-threonine [extracellular space] => Sodium (1+) [cytosol] + L-threonine [cytosol] + L-methionine [extracellular space]
   Genes: 100760403 and 100689315

832. Y+LAT2 Utilized transport
   Sodium (1+) [extracellular space] + L-threonine [cytosol] + L-methionine [extracellular space] => L-methionine [cytosol] + Sodium (1+) [cytosol] + L-threonine [extracellular space]
   Genes: 100760403 and 100689315

833. Amino Acid-Polyamine-Organocation (APC) TCDB:2.A.3.8.15
   L-methionine [cytosol] + Ornithine [extracellular space] => L-methionine [extracellular space] + Ornithine [cytosol]
   Genes: 100760403 and 100689315

834. Y+LAT2 Utilized transport
   Sodium (1+) [extracellular space] + L-methionine [extracellular space] + Ornithine [cytosol] => L-methionine [cytosol] + Sodium (1+) [cytosol] + Ornithine [extracellular space]
   Genes: 100760403 and 100689315

835. Amino Acid-Polyamine-Organocation (APC) TCDB:2.A.3.8.1
   L-methionine [cytosol] + L-serine [extracellular space] <=> L-serine [cytosol] + L-methionine [extracellular space]

836. Methionine/Leucine exchange (Met in)
   L-leucine [cytosol] + L-methionine [extracellular space] => L-methionine [cytosol] + L-leucine [extracellular space]
   Genes: 100689315 and 100768667

837. Y+LAT2 Utilized transport
   Sodium (1+) [extracellular space] + L-threonine [cytosol] + L-leucine [extracellular space] => Sodium (1+) [cytosol] + L-threonine [extracellular space] + L-leucine [cytosol]
   Genes: 100760403 and 100689315

838. Amino Acid-Polyamine-Organocation (APC) TCDB:2.A.3.8.15
   L-leucine [cytosol] + L-lysinium(1+) [extracellular space] => L-leucine [extracellular space] + L-lysinium(1+) [cytosol]
   Genes: 100760403 and 100689315